# Biosynthesis of siderophore group nonribosomal peptides - Mycobacteroides abscessus ATCC 19977
KEGG pathway mab01053
Organism: Mycobacteroides abscessus ATCC 19977 (Prokaryotes > Bacteria > Actinomycetota > Mycobacteroides)
Derived from the reference map by orthology, which does not show that the pathway is active here.
Class: Metabolism > Metabolism of terpenoids and polyketides

Reactions
Chorismate <=> Isochorismate (R01717, EC 5.4.4.2). Catalysed by isochorismate synthase: MAB_3535.
(2S,3S)-2,3-Dihydro-2,3-dihydroxybenzoate => 2,3-Dihydroxybenzoate. (2S,3S)-2,3-Dihydro-2,3-dihydroxybenzoate + NAD+ <=> 2,3-Dihydroxybenzoate + NADH + H+ (R01505, EC 1.3.1.28). Catalysed by 2,3-dihydro-2,3-dihydroxybenzoate dehydrogenase: MAB_0296.
Isochorismate => Salicylate. Isochorismate <=> Salicylate + Pyruvate (R06602, EC 4.2.99.21). Catalysed by salicylate synthetase: MAB_2245.

Other genes on the map
MAB_2247c: Bifunctional enzyme MbtA : salicyl-AMP ligase + salicyl-S-ArCP synthetase [K04787; EC 6.3.2.-]
MAB_2124: Putative phenyloxazoline synthase MbtB [K04788]
MAB_2122: Putative peptide synthetase MbtE [K04789]
MAB_2248: Probable peptide synthetase MbtE [K04789]
MAB_2120c: Putative polyketide synthase MbtC [K04790]
MAB_2119c: Putative polyketide synthase MbtD [K04791]
MAB_2123: Putative peptide synthetase MbtF [K04792]
MAB_2249: Probable lysine-N-oxygenase MbtG [K04793]
